AGORA2 Streptococcus agalactiae GB00922: Glutamate metabolism
Organism: Streptococcus agalactiae GB00922
6 reactions and 6 genes.

1. glutamate racemase, EC 5.1.1.3
   D-Glutamate <-> L-glutamate  (cytosol)
   Genes: 1154950.3.1553.peg
   MetaNetX MNXR31606

2. L-Alanine Transaminase, EC 2.6.1.2
   2-Oxoglutarate + L-alanine <-> L-glutamate + Pyruvate  (cytosol)
   Genes: 1154950.3.1481.peg
   Rhea 19456; KEGG R00258; MetaNetX MNXR95698

3. ATP:L-glutamate 1-phosphotransferase
   ATP + L-glutamate + proton <-> ADP + L-Glutamyl 1-phosphate  (cytosol)
   Genes: WP_001096752.1 or SAG0359_RS111415

4. Glutamine Synthetase, EC 6.3.1.2
   ATP + L-glutamate + Ammonium -> ADP + L-glutamine + proton + hydrogenphosphate  (cytosol)
   Genes: 1154950.3.2077_18.peg
   Rhea 16172; KEGG R00253; MetaNetX MNXR100024

5. glutamate dehydrogenase (NADP), EC 1.4.1.4
   L-glutamate + Water + Nicotinamide adenine dinucleotide phosphate <-> 2-Oxoglutarate + proton + Nicotinamide adenine dinucleotide phosphate - reduced + Ammonium  (cytosol)
   Genes: 1154950.3.1800_8.peg
   MetaNetX MNXR82980

6. 1-pyrroline-5-carboxylate dehydrogenase, EC 1.5.1.12
   1-Pyrroline-5-carboxylate + 2 Water + Nicotinamide adenine dinucleotide -> L-glutamate + proton + Nicotinamide adenine dinucleotide - reduced  (cytosol)
   MetaNetX MNXR69619